Taurine and hypotaurine metabolism in Prochlorococcus marinus (strain NATL1A)
Subsystem of Path2Models BMID000000141506, a genome-scale metabolic model of Prochlorococcus marinus (strain NATL1A). It holds 2 reactions and 2 genes.
The model assigns no subsystems; reactions are grouped by the KEGG pathway of their KEGG reaction, so a group may be only a fragment of its pathway. Arrows are two-way because the pipeline did not curate directions.

1. L-glutamate:NAD+ oxidoreductase (deaminating) (MNXR32818_i), EC 1.4.1.2, 1.4.1.3, 1.4.1.4
   H2O + NAD(+) + L-glutamate <-> H(+) + NADH(2-) + NH4(+) + 2-oxoglutarate  (intracellular)
   Genes: NATL1_07311

2. L-Alanine:NAD+ oxidoreductase (deaminating) (MNXR621_i), EC 1.4.1.1
   H2O + L-alanine zwitterion + NAD(+) <-> H(+) + NADH(2-) + NH4(+) + pyruvate  (intracellular)
   Genes: NATL1_07741